One subsystem of 0349f526-7816-4a7d-9967-1f75dd9ff00a (blhansen/GEM_method_review), a genome-scale metabolic model of an organism or community that the file does not name: 3 reactions and 5 genes.
The model file names no subsystems; reactions are grouped by the subsystem or pathway that their identifiers have in BiGG, VMH, KEGG or MetaCyc, so a group may be only a fragment of its pathway.

1. glutamine synthetase, EC 6.3.1.2
   ATP(4-) + L-glutamate(1-) + ammonium -> ADP(3-) + L-glutamine + H+ + phosphate  (cytoplasm)
   Genes: HGNC:21016 or HGNC:4341

2. glutamate dehydrogenase (NADP), mitochondrial, EC 1.4.1.13, 1.4.1.3, 1.4.1.4
   L-glutamate(1-) + H2O + NADP(3-) <-> 2-oxoglutarate(2-) + H+ + NADPH(4-) + ammonium  (mitochondrion)
   Genes: HGNC:4335 or HGNC:4336

3. glutathione oxidoreductase, EC 1.8.1.7
   glutathione disulfide(2-) + H+ + NADPH(4-) -> 2 glutathionate(1-) + NADP(3-)  (mitochondrion)
   Genes: HGNC:4623

Subsystem: Glutamate metabolism